Pathway: Carbon fixation in photosynthetic organisms - Klebsiella pneumoniae subsp. pneumoniae 1084 (serotype K1)
KEGG pathway kpp00710
Organism: Klebsiella pneumoniae subsp. pneumoniae 1084 (serotype K1) (Prokaryotes > Bacteria > Enterobacteria > Klebsiella)
Genes are placed on KEGG's reference pathway by orthology. The organism may not use every step.
Class: Metabolism > Energy metabolism

CAM (Crassulacean acid metabolism), dark (module M00168, complete in this genome)
1. Phosphoenolpyruvate + CO2 => Oxaloacetate. Orthophosphate + Oxaloacetate <=> H2O + Phosphoenolpyruvate + CO2 (R00345, EC 4.1.1.31). Catalysed by phosphoenolpyruvate carboxylase: A79E_4943.
2. Oxaloacetate => (S)-Malate. (S)-Malate + NAD+ <=> Oxaloacetate + NADH + H+ (R00342, EC 1.1.1.37). Catalysed by malate dehydrogenase: A79E_0469.

Reductive pentose phosphate cycle (Calvin cycle) (module M00165, partly present)
1. CO2 + D-Ribulose 1,5-bisphosphate => 3-Phospho-D-glycerate. Reaction R00024. No gene is listed for this step.
2. 3-Phospho-D-glycerate => 3-Phospho-D-glyceroyl phosphate. ATP + 3-Phospho-D-glycerate <=> ADP + 3-Phospho-D-glyceroyl phosphate (R01512, EC 2.7.2.3). Catalysed by phosphoglycerate kinase: A79E_0751.
3. 3-Phospho-D-glyceroyl phosphate => D-Glyceraldehyde 3-phosphate. D-Glyceraldehyde 3-phosphate + Orthophosphate + NAD+ <=> 3-Phospho-D-glyceroyl phosphate + NADH + H+ (R01061, EC 1.2.1.12). Catalysed by glyceraldehyde 3-phosphate dehydrogenase (phosphorylating): A79E_2735, A79E_2990.
4. D-Glyceraldehyde 3-phosphate <=> Glycerone phosphate (R01015, EC 5.3.1.1). Catalysed by triosephosphate isomerase (TIM): A79E_0108.
5. D-Glyceraldehyde 3-phosphate + Glycerone phosphate => D-Fructose 1,6-bisphosphate. D-Fructose 1,6-bisphosphate <=> Glycerone phosphate + D-Glyceraldehyde 3-phosphate (R01068, EC 4.1.2.13). Catalysed by fructose-bisphosphate aldolase, class II: A79E_3936, A79E_4992, A79E_0752; fructose-bisphosphate aldolase, class I: A79E_1558.
6. D-Fructose 1,6-bisphosphate => D-Fructose 6-phosphate. D-Fructose 1,6-bisphosphate + H2O <=> D-Fructose 6-phosphate + Orthophosphate (R00762, EC 3.1.3.11). Catalysed by fructose-1,6-bisphosphatase II: A79E_0112; fructose-1,6-bisphosphatase I: A79E_4572.
7. D-Fructose 6-phosphate + D-Glyceraldehyde 3-phosphate <=> D-Erythrose 4-phosphate + D-Xylulose 5-phosphate (R01067, EC 2.2.1.1). Catalysed by transketolase: A79E_1301, A79E_3103, A79E_3640, A79E_3641, A79E_0749, A79E_3413, A79E_3414.
8. D-Erythrose 4-phosphate + Glycerone phosphate => Sedoheptulose 1,7-bisphosphate. Sedoheptulose 1,7-bisphosphate <=> Glycerone phosphate + D-Erythrose 4-phosphate (R01829, EC 4.1.2.13). Catalysed by fructose-bisphosphate aldolase, class II: A79E_3936, A79E_4992, A79E_0752; fructose-bisphosphate aldolase, class I: A79E_1558.
9. From the product of step 7: D-Erythrose 4-phosphate + D-Fructose 6-phosphate => Sedoheptulose 7-phosphate + D-Glyceraldehyde 3-phosphate. Sedoheptulose 7-phosphate + D-Glyceraldehyde 3-phosphate <=> D-Erythrose 4-phosphate + D-Fructose 6-phosphate (R08575, EC 2.2.1.2). Catalysed by transaldolase: A79E_1302, A79E_3104, A79E_4283.
10. From the product of step 8: Sedoheptulose 1,7-bisphosphate => Sedoheptulose 7-phosphate. Reaction R01845. No gene is listed for this step.
11. Sedoheptulose 7-phosphate + D-Glyceraldehyde 3-phosphate <=> D-Ribose 5-phosphate + D-Xylulose 5-phosphate (R01641, EC 2.2.1.1). Catalysed by transketolase: A79E_1301, A79E_3103, A79E_3640, A79E_3641, A79E_0749, A79E_3413, A79E_3414.
12. D-Ribose 5-phosphate <=> D-Ribulose 5-phosphate (R01056, EC 5.3.1.6). Catalysed by ribose 5-phosphate isomerase A: A79E_0757; ribose 5-phosphate isomerase B: A79E_3105.
13. From the product of step 11: D-Xylulose 5-phosphate => D-Ribulose 5-phosphate. D-Ribulose 5-phosphate <=> D-Xylulose 5-phosphate (R01529, EC 5.1.3.1). Catalysed by ribulose-phosphate 3-epimerase: A79E_0354.
14. D-Ribulose 5-phosphate => D-Ribulose 1,5-bisphosphate. ATP + D-Ribulose 5-phosphate <=> ADP + D-Ribulose 1,5-bisphosphate (R01523, EC 2.7.1.19). Catalysed by phosphoribulokinase: A79E_0370.

Further reactions
Oxaloacetate => Phosphoenolpyruvate. ATP + Oxaloacetate <=> ADP + Phosphoenolpyruvate + CO2 (R00341, EC 4.1.1.49). Catalysed by phosphoenolpyruvate carboxykinase (ATP): A79E_1954, A79E_0340.
(S)-Malate <=> Pyruvate + CO2. (S)-Malate + NADP+ <=> Pyruvate + CO2 + NADPH + H+ (R00216, EC 1.1.1.40). Catalysed by malate dehydrogenase (oxaloacetate-decarboxylating)(NADP+): A79E_1303.

Modules complete in this genome
CAM (Crassulacean acid metabolism), dark (M00168)
